SRR9220534.asm1 (Gibbons-Lab/2021_microbiome_course_data): Lipid Metabolism
Organism: an organism or community that the file does not name
8 reactions and 7 genes.
The model file names no subsystems; reactions are grouped by the subsystem or pathway that their identifiers have in BiGG, VMH, KEGG or MetaCyc, so a group may be only a fragment of its pathway.

- Dihydroxyacetone phosphate + H2O -> Dihydroxyacetone + Phosphate in the cytosol. Alkaline phosphatase, encoded by k141_105_113.
- ATP + (R)-Glycerate -> 3-Phospho-D-glycerate + ADP + H+ in the cytosol. Glycerate kinase, encoded by k141_108_505 or k141_92_22.
- Sn-Glycero-3-phosphocholine + H2O -> Choline + Glycerol 3-phosphate + H+ in the extracellular space. Glycerophosphodiester phosphodiesterase (Glycerophosphocholine), encoded by k141_25_87 or k141_68_10.
- Glycerophosphoglycerol + H2O -> Glycerol 3-phosphate + Glycerol + H+ in the extracellular space. Glycerophosphodiester phosphodiesterase (Glycerophosphoethanolamine), encoded by k141_25_87 or k141_68_10.
- Glycerophosphoserine + H2O -> Glycerol 3-phosphate + H+ + L-Serine in the extracellular space. Glycerophosphodiester phosphodiesterase (Glycerophosphoserine), encoded by k141_25_87 or k141_68_10.
- Glycerophosphoglycerol [extracellular space] + H2O [cytosol] -> Glycerol 3-phosphate [cytosol] + Glycerol [cytosol] + H+ [cytosol]. Glycerophosphodiester phosphodiesterase (Glycerophosphoglycerol), encoded by k141_25_87 or k141_68_10.
- ATP + Glycerol -> ADP + Glycerol 3-phosphate + H+ in the cytosol. Glycerol kinase (reversible), encoded by k141_46_57.
- H2O + NAD+ <-> AMP + NMN + 2 H+ in the cytosol. NAD diphosphatase, peroxisomal, encoded by k141_64_137.

Genes: k141_105_113, k141_108_505, k141_92_22, k141_46_57, k141_25_87, k141_68_10, k141_64_137